A KEGG organism pathway
Organism: Staphylococcus aureus subsp. aureus ST228/10497 (MRSA) (Prokaryotes > Bacteria > Bacilli > Staphylococcus)
Genes are placed on KEGG's reference pathway by orthology. The organism may not use every step.

[Reactions]
- L-Methionine => S-Adenosyl-L-methionine. Orthophosphate + Diphosphate + S-Adenosyl-L-methionine <=> ATP + L-Methionine + H2O (R00177, EC 2.5.1.6). Catalysed by S-adenosylmethionine synthetase: metK (SAI2T2_1013130).
- 3-Dehydroshikimate => 3,5-Dehydroshikimate. 3-Dehydroshikimate + NADP+ <=> 3,5-Dehydroshikimate + NADPH + H+ (R12885, EC 1.1.1.25). Catalysed by shikimate dehydrogenase: aroE (SAI2T2_1011620).

The pathway described above: Biosynthesis of various plant secondary metabolites - Staphylococcus aureus subsp. aureus ST228/10497 (MRSA)
KEGG pathway sauj00999
Class: Metabolism > Biosynthesis of other secondary metabolites
